29382.24 (emmamglass/PATHGENN): Glycerophospholipid metabolism
Organism: Staphylococcus cohnii
14 reactions and 19 genes.
The model file names no subsystems; reactions are grouped by the subsystem or pathway that their identifiers have in BiGG, VMH, KEGG or MetaCyc, so a group may be only a fragment of its pathway.
Gene identifiers with a prefix, such as scoh:BZ166_01015, appear to be sequence matches in KEGG and can belong to other species.

1. Glycerophosphodiester phosphodiesterase (Glycerophosphoethanolamine) (rxn29959_c), EC 3.1.4.2, 3.1.4.46
   Glycerophosphoethanolamine + H2O => Glycerol-3-phosphate + Aminoethanol + H+  (cytosol)
   Genes: scoh:BZ166_01015 or snl:BJD96_05770 or scoh:BZ166_00275 or bcf:bcf_13095 or scoh:BZ166_05445 or scoh:BZ166_01410

2. CDPdiacylglycerol:sn-glycerol-3-phosphate 3-phosphatidyltransferase (rxn06045_c), EC 2.7.8.5
   Glycerol-3-phosphate + CDP-diacylglycerol <=> CMP + H+ + Phosphatidylglycerophosphate  (cytosol)
   Genes: scoh:BZ166_11895

3. Phosphatidylglycerophosphate phosphohydrolase (rxn06080_c), EC 3.1.3.27
   Phosphatidylglycerophosphate + H2O <=> Phosphate + Phosphatidylglycerol  (cytosol)
   Genes: pit:PIN17_A0288

4. cardiolipin synthase (rxn07267_c), EC 2.7.8.-
   2 Phosphatidylglycerol <=> Glycerol + Cardiolipin  (cytosol)
   Genes: scoh:BZ166_08460 or snl:BJD96_01360

5. Geranylgeranyl Diphosphate:Sn-Glyceryl Phosphate Geranylgeranyltransferase (rxn11998_c), EC 2.5.1.41
   Glycerol-3-phosphate + Geranylgeranyl diphosphate => sn-3-O-(Geranylgeranyl)glycerol 1-phosphate + PPi + H+  (cytosol)
   Genes: afu:AF_0403

6. CTP:sn-glycerol-3-phosphate cytidylyltransferase (rxn00621_c), EC 2.7.7.39
   CTP + Glycerol-3-phosphate <=> CDPglycerol + PPi  (cytosol)
   Genes: scoh:BZ166_02345

7. 1.1.1.8-RXN (rxn37873_c), EC 1.1.1.94
   NAD + Glycerol-3-phosphate <=> NADH + H+ + Glycerone-phosphate  (cytosol)
   Genes: scoh:BZ166_10960

8. Glycerol-3-Phosphate Dehydrogenase (Nad(P)+)-(Nadp) (rxn31786_c), EC 1.1.1.94
   NADP + Glycerol-3-phosphate <=> NADPH + H+ + Glycerone-phosphate  (cytosol)
   Genes: scoh:BZ166_10960

9. RXN-6841 (rxn28327_c), EC 1.1.5.3, 1.1.99.5
   FAD + Glycerol-3-phosphate <=> Glycerone-phosphate + FADH2  (cytosol)
   Genes: scoh:BZ166_11785

10. Phosphatidylethanolamine phosphatidohydrolase (rxn06086_c), EC 3.1.4.4
   H2O + Phosphatidylethanolamine <=> H+ + Aminoethanol + 1,2-diacyl-sn-glycerol 3-phosphate  (cytosol)
   Genes: cnc:CNE_2c09000

11. CTP:phosphatidate cytidyltransferase (rxn06043_c), EC 2.7.7.41
   CTP + 1,2-diacyl-sn-glycerol 3-phosphate <=> CDP-diacylglycerol + PPi  (cytosol)
   Genes: snl:BJD96_08355

12. Phosphatidylcholine phosphatidohydrolase (rxn05963_c), EC 3.1.4.4
   Lecithin + H2O <=> H+ + Choline + 1,2-diacyl-sn-glycerol 3-phosphate  (cytosol)
   Genes: cnc:CNE_2c09000

13. Sn-Glycero-3-Phosphocholine Glycerophosphohydrolase (rxn33398_c), EC 3.1.4.2, 3.1.4.46
   Glycerophosphocholine + H2O => Choline + H+ + Glycerol-3-phosphate  (cytosol)
   Genes: scoh:BZ166_01015 or snl:BJD96_05770 or scoh:BZ166_00275 or bcf:bcf_13095 or scoh:BZ166_05445 or scoh:BZ166_01410

14. Phsophatidyl-L-serine carboxy-lyase (rxn06090_c), EC 4.1.1.65
   ps_BS + H+ <=> Phosphatidylethanolamine + CO2  (cytosol)
   Genes: tts:Ththe16_1193 or laj:A0128_11655 or lst:LSS_02669

Genes: scoh:BZ166_08460, snl:BJD96_01360, scoh:BZ166_01015, snl:BJD96_05770, scoh:BZ166_00275, bcf:bcf_13095, scoh:BZ166_05445, scoh:BZ166_01410, tts:Ththe16_1193, laj:A0128_11655, lst:LSS_02669, pit:PIN17_A0288, snl:BJD96_08355, scoh:BZ166_11895, afu:AF_0403, scoh:BZ166_02345, scoh:BZ166_10960, scoh:BZ166_11785, cnc:CNE_2c09000